Glycerolipid metabolism in Staphylococcus aureus
Subsystem of KBase model GCF_001456215.1, a genome-scale metabolic model of Staphylococcus aureus. It holds 3 reactions and 4 genes.
The model file names no subsystems; reactions are grouped by the subsystem or pathway that their identifiers have in BiGG, VMH, KEGG or MetaCyc, so a group may be only a fragment of its pathway.

1. ATP:glycerol 3-phosphotransferase (rxn00615_c0), EC 2.7.1.30
   ATP + Glycerol ⇌ ADP + H+ + Glycerol-3-phosphate  (cytosol)
   Genes: NI36_RS06325

2. Glycerol:NAD+ oxidoreductase (rxn00763_c0), EC 1.1.1.-, 1.1.1.1, 1.1.1.21
   NAD + Glycerol ⇌ NADH + H+ + D-Glyceraldehyde  (cytosol)
   Genes: NI36_RS03035 and NI36_RS00675

3. D-Glyceraldehyde:NAD+ oxidoreductase (rxn01286_c0), EC 1.2.1.3
   H2O + NAD + D-Glyceraldehyde → NADH + 2 H+ + Glycerate  (cytosol)
   Genes: NI36_RS10380